metacyc:gluconeogenesis I in Pseudomonas putida KT2440
Subsystem of Pseudomonas putida KT2440 (brsynth/rptools), a genome-scale metabolic model of Pseudomonas putida KT2440. It holds 8 reactions and 8 genes.

1. R29CE564, EC 1.1.1.299, 1.1.1.37
   H(+) + NADH + oxaloacetate <-> NAD(+) + (S)-malate  (cytoplasm)
   Genes: MDH_PSEPK

2. R841CD691, EC 1.1.1.38, 1.1.1.39
   NAD(+) + (S)-malate -> NADH + CO2 + pyruvate  (cytoplasm)
   Genes: Q88CU5_PSEPK

3. R269FD9C3, EC 2.7.9.2
   H2O + pyruvate + ATP -> 2 H(+) + AMP + phosphoenolpyruvate + phosphate  (cytoplasm)
   Genes: Q88L53_PSEPK

4. RD3DAA704, EC 4.2.1.11
   2-phospho-D-glycerate <-> H2O + phosphoenolpyruvate  (cytoplasm)
   Genes: ENO_PSEPK

5. R95BAE1CE, EC 1.2.1.12, 1.2.1.59
   H(+) + NADH + 3-phospho-D-glyceroyl phosphate <-> D-glyceraldehyde 3-phosphate + NAD(+) + phosphate  (cytoplasm)
   Genes: Q88P44_PSEPK

6. R9FED80B1, EC 5.3.1.1
   D-glyceraldehyde 3-phosphate <-> dihydroxyacetone phosphate  (cytoplasm)
   Genes: TPIS_PSEPK

7. R435A649E, EC 5.4.2.1, 5.4.2.11, 5.4.2.12
   3-phospho-D-glycerate <-> 2-phospho-D-glycerate  (cytoplasm)
   Genes: GPMI_PSEPK

8. RFDE90BF1, EC 2.7.2.3
   3-phospho-D-glycerate + ATP <-> 3-phospho-D-glyceroyl phosphate + ADP  (cytoplasm)
   Genes: PGK_PSEPK